Microbial metabolism in diverse environments - Proteus appendicitidis (part 2 of 2)
KEGG pathway papp01120
Organism: Proteus appendicitidis (Prokaryotes > Bacteria > Enterobacteria > Proteus)
Derived from the reference map by orthology, which does not show that the pathway is active here.
Only part of this genome's gene assignments is listed here.

[Further reactions]
  Acetaldehyde <=> Acetate. Acetaldehyde + NAD+ + H2O <=> Acetate + NADH + H+ (R00710, EC 1.2.1.3). Catalysed by aldehyde dehydrogenase (NAD+): QQS39_14030.
  Glycolate <=> Glyoxylate. Glycolate + NADP+ <=> Glyoxylate + NADPH + H+ (R00465, EC 1.1.1.79). Catalysed by glyoxylate/hydroxypyruvate/2-ketogluconate reductase: ghrB; glyoxylate/hydroxypyruvate reductase: ghrA.
  (S)-Malate <=> Glyoxylate. (S)-Malate + CoA <=> Acetyl-CoA + H2O + Glyoxylate (R00472, EC 2.3.3.9). Catalysed by malate synthase: aceB (QQS39_16950).
  Pyruvate <=> Phosphoenolpyruvate. ATP + Pyruvate <=> ADP + Phosphoenolpyruvate (R00200, EC 2.7.1.40). Catalysed by pyruvate kinase: pykF (QQS39_07940), pyk (QQS39_10045), pyk (QQS39_15845).
  Pyruvate <=> Acetyl-CoA. Pyruvate + CoA + NAD+ <=> Acetyl-CoA + CO2 + NADH + H+ (R00209, EC 1.2.1.104). Catalysed by pyruvate dehydrogenase E1 component: aceE (QQS39_13730); dihydrolipoyl dehydrogenase: lpdA (QQS39_13720); pyruvate dehydrogenase E2 component (dihydrolipoyllysine-residue acetyltransferase): aceF (QQS39_13725).
  Pyruvate <=> Acetyl-CoA. Acetyl-CoA + Formate <=> CoA + Pyruvate (R00212, EC 2.3.1.54). Catalysed by formate C-acetyltransferase: pflB (QQS39_06270).
  Succinate semialdehyde <=> Succinate. Succinate semialdehyde + NAD+ + H2O <=> Succinate + NADH + H+ (R00713, EC 1.2.1.16). Catalysed by succinate-semialdehyde dehydrogenase / glutarate-semialdehyde dehydrogenase: QQS39_01520.
  Succinate semialdehyde <=> Succinate. Succinate semialdehyde + NADP+ + H2O <=> Succinate + NADPH + H+ (R00714, EC 1.2.1.16, 1.2.1.79). Catalysed by succinate-semialdehyde dehydrogenase / glutarate-semialdehyde dehydrogenase: QQS39_01520.
  L-Glutamate <=> L-Glutamine. 2 L-Glutamate + NADP+ <=> L-Glutamine + 2-Oxoglutarate + NADPH + H+ (R00114, EC 1.4.1.13). Catalysed by glutamate synthase (NADPH) large chain: gltB.
  2-Oxoglutarate <=> Succinyl-CoA. 2-Oxoglutarate + CoA + NAD+ <=> Succinyl-CoA + CO2 + NADH + H+ (R08549, EC 1.2.1.105). Catalysed by 2-oxoglutarate dehydrogenase E1 component: sucA (QQS39_05500); dihydrolipoyl dehydrogenase: lpdA; 2-oxoglutarate dehydrogenase E2 component (dihydrolipoamide succinyltransferase): odhB (QQS39_05505).
  L-Glutamate <=> L-Glutamyl-tRNA(Glu). tRNA(Glu) + L-Glutamate + ATP <=> L-Glutamyl-tRNA(Glu) + Diphosphate + AMP (R05578, EC 6.1.1.17). Catalysed by glutamyl-tRNA synthetase: gltX (QQS39_12825).
  L-Glutamyl-tRNA(Glu) <=> (S)-4-Amino-5-oxopentanoate. L-Glutamyl-tRNA(Glu) + NADPH + H+ <=> (S)-4-Amino-5-oxopentanoate + tRNA(Glu) + NADP+ (R04109, EC 1.2.1.70). Catalysed by glutamyl-tRNA reductase: hemA (QQS39_10240).
  (S)-4-Amino-5-oxopentanoate <=> 5-Aminolevulinate. 5-Aminolevulinate <=> (S)-4-Amino-5-oxopentanoate (R02272, EC 5.4.3.8). Catalysed by glutamate-1-semialdehyde 2,1-aminomutase: hemL (QQS39_04230).
  5-Aminolevulinate <=> Porphobilinogen. 2 5-Aminolevulinate <=> Porphobilinogen + 2 H2O (R00036, EC 4.2.1.24). Catalysed by porphobilinogen synthase: hemB (QQS39_10490).
  Porphobilinogen <=> Hydroxymethylbilane. 4 Porphobilinogen + H2O <=> Hydroxymethylbilane + 4 Ammonia (R00084, EC 2.5.1.61). Catalysed by hydroxymethylbilane synthase: hemC (QQS39_01250).
  Hydroxymethylbilane <=> Uroporphyrinogen III. Hydroxymethylbilane <=> Uroporphyrinogen III + H2O (R03165, EC 4.2.1.75). Catalysed by uroporphyrinogen-III synthase: hemD (QQS39_01245).
  Uroporphyrinogen III <=> Precorrin 2. 2 S-Adenosyl-L-methionine + Uroporphyrinogen III <=> 2 S-Adenosyl-L-homocysteine + Precorrin 2 (R03194, EC 2.1.1.107). Catalysed by uroporphyrin-III C-methyltransferase / precorrin-2 dehydrogenase / sirohydrochlorin ferrochelatase: cysG (QQS39_10605), cysG (QQS39_14895); uroporphyrin-III C-methyltransferase: hemX (QQS39_01240).
  Precorrin 2 <=> Sirohydrochlorin. Precorrin 2 + NAD+ <=> Sirohydrochlorin + NADH + H+ (R03947, EC 1.3.1.76). Catalysed by uroporphyrin-III C-methyltransferase / precorrin-2 dehydrogenase / sirohydrochlorin ferrochelatase: cysG.
  Isocitrate <=> Glyoxylate. Isocitrate <=> Succinate + Glyoxylate (R00479, EC 4.1.3.1). Catalysed by isocitrate/methylisocitrate lyase: aceA.
  3-Phospho-D-glycerate <=> 3-Phosphonooxypyruvate. 3-Phospho-D-glycerate + NAD+ <=> 3-Phosphonooxypyruvate + NADH + H+ (R01513, EC 1.1.1.95). Catalysed by D-3-phosphoglycerate dehydrogenase / 2-oxoglutarate reductase: serA (QQS39_13680).
  D-Ribose 5-phosphate <=> 5-Phospho-alpha-D-ribose 1-diphosphate. ATP + D-Ribose 5-phosphate <=> AMP + 5-Phospho-alpha-D-ribose 1-diphosphate (R01049, EC 2.7.6.1). Catalysed by ribose-phosphate pyrophosphokinase: prs (QQS39_10255).
  Hydrogen sulfide + O-Acetyl-L-serine <=> Acetate + L-Cysteine. O-Acetyl-L-serine + Hydrogen sulfide <=> L-Cysteine + Acetate (R00897, EC 2.5.1.47). Catalysed by cysteine synthase: cysK (QQS39_12880).
  L-Serine <=> 5,10-Methylenetetrahydromethanopterin. L-Serine + 5,6,7,8-Tetrahydromethanopterin <=> 5,10-Methylenetetrahydromethanopterin + Glycine + H2O (R09099, EC 2.1.2.1). Catalysed by glycine hydroxymethyltransferase: glyA.
  2-Phospho-D-glycerate <=> 3-Phospho-D-glycerate (R01518, EC 5.4.2.11). Catalysed by 2,3-bisphosphoglycerate-dependent phosphoglycerate mutase: gpmA (QQS39_05615); 2,3-bisphosphoglycerate-dependent phosphoglycerate mutase: gpmB (QQS39_03140).
  alpha-D-Glucose 6-phosphate <=> beta-D-Fructose 6-phosphate (R02740, EC 5.3.1.9). Catalysed by glucose-6-phosphate isomerase: pgi.
  Formate <=> CO2. Formate + NAD+ <=> H+ + CO2 + NADH (R00519, EC 1.17.1.9). Catalysed by formate dehydrogenase major subunit: fdnG (QQS39_18545); formate dehydrogenase iron-sulfur subunit: fdxH (QQS39_18085), fdxH (QQS39_18540); formate dehydrogenase subunit gamma: fdoI (QQS39_18090), fdoI (QQS39_18535).
  S-Formylglutathione <=> Formate. S-Formylglutathione + H2O <=> Formate + Glutathione (R00527, EC 3.1.2.12). Catalysed by S-formylglutathione hydrolase: fghA (QQS39_05290).
  D-Gluconic acid <=> 6-Phospho-D-gluconate. ATP + D-Gluconic acid <=> ADP + 6-Phospho-D-gluconate (R01737, EC 2.7.1.12). Catalysed by gluconokinase: gntK (QQS39_16475).
  D-Gluconic acid <=> 2-Keto-D-gluconic acid. D-Gluconic acid + NADP+ <=> 2-Keto-D-gluconic acid + NADPH + H+ (R01739, EC 1.1.1.215). Catalysed by glyoxylate/hydroxypyruvate/2-ketogluconate reductase: ghrB.
  2-Dehydro-3-deoxy-D-gluconate <=> (4S)-4,6-Dihydroxy-2,5-dioxohexanoate. 2-Dehydro-3-deoxy-D-gluconate + NAD+ <=> (4S)-4,6-Dihydroxy-2,5-dioxohexanoate + NADH + H+ (R01542, EC 1.1.1.127). Catalysed by 2-dehydro-3-deoxy-D-gluconate 5-dehydrogenase: kduD (QQS39_14115).
  3-Hydroxypimeloyl-CoA <=> 3-Oxopimeloyl-CoA. 3-Hydroxypimeloyl-CoA + NAD+ <=> 3-Oxopimeloyl-CoA + NADH + H+ (R05305, EC 1.1.1.35). Catalysed by 3-hydroxyacyl-CoA dehydrogenase / enoyl-CoA hydratase / 3-hydroxybutyryl-CoA epimerase: fadJ; 3-hydroxyacyl-CoA dehydrogenase / enoyl-CoA hydratase / 3-hydroxybutyryl-CoA epimerase / enoyl-CoA isomerase: fadB.
  3-Oxopimeloyl-CoA <=> Glutaryl-CoA. 3-Oxopimeloyl-CoA + CoA <=> Glutaryl-CoA + Acetyl-CoA (R05586, EC 2.3.1.16). Catalysed by acetyl-CoA acyltransferase: fadA, fadI.
  Urea <=> HCO3- + Ammonia. Urea + 2 H2O <=> HCO3- + 2 Ammonia (R13420, EC 3.5.1.5). Catalysed by urease subunit alpha: ureC (QQS39_02960).
  Ammonia <=> L-Glutamine. ATP + L-Glutamate + Ammonia <=> ADP + Orthophosphate + L-Glutamine (R00253, EC 6.3.1.2). Catalysed by glutamine synthetase: glnA (QQS39_17540).
  (S)-Ureidoglycolate <=> Oxalureate. (S)-Ureidoglycolate + NAD+ <=> Oxalureate + NADH + H+ (R02935, EC 1.1.1.350). Catalysed by ureidoglycolate dehydrogenase (NAD+): allD (QQS39_06255).
  (S)-Ureidoglycolate <=> Oxalureate. (S)-Ureidoglycolate + NADP+ <=> Oxalureate + NADPH + H+ (R02936, EC 1.1.1.154). Catalysed by ureidoglycolate dehydrogenase (NAD+): allD.
  Dimethyl sulfide <=> Dimethyl sulfoxide. Dimethyl sulfide + Menaquinone + H2O <=> Dimethyl sulfoxide + Menaquinol (R09501, EC 1.8.5.3). Catalysed by anaerobic dimethyl sulfoxide reductase subunit B: dmsB (QQS39_09435), dmsB (QQS39_12195); anaerobic dimethyl sulfoxide reductase subunit C: QQS39_09440.
  3'-Phosphoadenylyl sulfate <=> Adenylyl sulfate. 3'-Phosphoadenylyl sulfate + H2O <=> Adenylyl sulfate + Orthophosphate (R00508, EC 3.1.3.7). Catalysed by 3'(2'), 5'-bisphosphate nucleotidase: cysQ (QQS39_01530).
  O-Succinyl-L-homoserine + Hydrogen sulfide <=> L-Homocysteine + Succinate (R01288, EC 2.5.1.48). Catalysed by cystathionine gamma-synthase: metB (QQS39_00620).
  Thiosulfate <=> Sulfite. Thiosulfate + Cyanide ion <=> Sulfite + Thiocyanate (R01931, EC 2.8.1.1). Catalysed by thiosulfate/3-mercaptopyruvate sulfurtransferase: sseA (QQS39_05830); thiosulfate sulfurtransferase: glpE (QQS39_17775).
  Thiosulfate <=> Hydrogen sulfide. Thiosulfate + Menaquinol <=> Sulfite + Hydrogen sulfide + Menaquinone (R10149, EC 1.8.5.5). Catalysed by thiosulfate reductase / polysulfide reductase chain A: phsA (QQS39_12760); thiosulfate reductase cytochrome b subunit: QQS39_03495.
  Thiosulfate <=> Tetrathionate. Tetrathionate + 2 e- <=> 2 Thiosulfate (R10150). Catalysed by tetrathionate reductase subunit A: ttrA (QQS39_12060); tetrathionate reductase subunit B: ttrB (QQS39_12070); tetrathionate reductase subunit C: ttrC (QQS39_12065).
  D-Glucose 1-phosphate <=> UDP-glucose. UTP + D-Glucose 1-phosphate <=> Diphosphate + UDP-glucose (R00289, EC 2.7.7.9). Catalysed by UTP--glucose-1-phosphate uridylyltransferase: galU (QQS39_10670), galU (QQS39_18500).
  O-Phospho-L-serine <=> L-Serine. O-Phospho-L-serine + H2O <=> L-Serine + Orthophosphate (R00582, EC 3.1.3.3). Catalysed by phosphoserine phosphatase: serB (QQS39_16020).
  (R)-Lactate <=> Pyruvate. (R)-Lactate + NAD+ <=> Pyruvate + NADH + H+ (R00704, EC 1.1.1.28). Catalysed by D-lactate dehydrogenase (quinone): dld (QQS39_06895).
  Ethanol <=> Acetaldehyde. Ethanol + NAD+ <=> Acetaldehyde + NADH + H+ (R00754, EC 1.1.1.1). Catalysed by acetaldehyde dehydrogenase / alcohol dehydrogenase: adhE.
  D-Fructose 1-phosphate <=> Glycerone phosphate. D-Fructose 1-phosphate <=> Glycerone phosphate + D-Glyceraldehyde (R02568, EC 4.1.2.13). Catalysed by fructose-bisphosphate aldolase, class II: fbaA; fructose-bisphosphate aldolase, class I: fbaB.
  D-Glucose 1-phosphate <=> alpha-D-Glucose. D-Glucose 1-phosphate + H2O <=> alpha-D-Glucose + Orthophosphate (R00947, EC 3.1.3.10). Catalysed by glucose-1-phosphatase: yihX (QQS39_17530).
  alpha-D-Glucose <=> beta-D-Glucose (R01602, EC 5.1.3.3). Catalysed by aldose 1-epimerase: galM (QQS39_13445).
  D-Glucose 1-phosphate <=> alpha-D-Glucose 6-phosphate (R00959, EC 5.4.2.2). Catalysed by phosphoglucomutase: pgm (QQS39_05410).
  Butanal <=> Butanoyl-CoA. Butanal + CoA + NAD+ <=> Butanoyl-CoA + NADH + H+ (R01172, EC 1.2.1.10). Catalysed by acetaldehyde dehydrogenase / alcohol dehydrogenase: adhE.
  Butanoyl-CoA <=> Crotonoyl-CoA. Butanoyl-CoA + FAD <=> FADH2 + Crotonoyl-CoA (R01175, EC 1.3.8.1). Catalysed by butyryl-CoA dehydrogenase: QQS39_16275.
  Pyridoxamine <=> Pyridoxal. Pyridoxamine + H2O + Oxygen <=> Pyridoxal + Ammonia + Hydrogen peroxide (R01710, EC 1.4.3.5). Catalysed by pyridoxamine 5'-phosphate oxidase: pdxH (QQS39_08300).
  Pyridoxine <=> Pyridoxal. Pyridoxine + Oxygen <=> Pyridoxal + Hydrogen peroxide (R01711, EC 1.4.3.5). Catalysed by pyridoxamine 5'-phosphate oxidase: pdxH.
  L-Homoserine <=> O-Phospho-L-homoserine. ATP + L-Homoserine <=> ADP + O-Phospho-L-homoserine (R01771, EC 2.7.1.39). Catalysed by homoserine kinase: thrB (QQS39_03165).
  O-Phospho-L-homoserine <=> L-Threonine. O-Phospho-L-homoserine + H2O <=> L-Threonine + Orthophosphate (R01466, EC 4.2.3.1). Catalysed by threonine synthase: thrC (QQS39_03170).
  L-Homoserine <=> L-Aspartate 4-semialdehyde. L-Homoserine + NAD+ <=> L-Aspartate 4-semialdehyde + NADH + H+ (R01773, EC 1.1.1.3). Catalysed by bifunctional aspartokinase / homoserine dehydrogenase 1: thrA.
  L-Homoserine <=> L-Aspartate 4-semialdehyde. L-Homoserine + NADP+ <=> L-Aspartate 4-semialdehyde + NADPH + H+ (R01775, EC 1.1.1.3). Catalysed by bifunctional aspartokinase / homoserine dehydrogenase 1: thrA.
  L-Homoserine <=> O-Succinyl-L-homoserine. Succinyl-CoA + L-Homoserine <=> CoA + O-Succinyl-L-homoserine (R01777, EC 2.3.1.46). Catalysed by homoserine O-succinyltransferase/O-acetyltransferase: metA (QQS39_16955).
  4-Hydroxyphenylacetate <=> 3,4-Dihydroxyphenylacetate. 4-Hydroxyphenylacetate + Oxygen + NADH + H+ <=> 3,4-Dihydroxyphenylacetate + NAD+ + H2O (R02698, EC 1.14.14.9). Catalysed by flavin reductase (NADH): hpaC (QQS39_04365).
  N-Succinyl-LL-2,6-diaminoheptanedioate <=> LL-2,6-Diaminoheptanedioate. N-Succinyl-LL-2,6-diaminoheptanedioate + H2O <=> Succinate + LL-2,6-Diaminoheptanedioate (R02734, EC 3.5.1.18). Catalysed by succinyl-diaminopimelate desuccinylase: dapE (QQS39_11030).
  LL-2,6-Diaminoheptanedioate <=> meso-2,6-Diaminoheptanedioate (R02735, EC 5.1.1.7). Catalysed by diaminopimelate epimerase: dapF (QQS39_01270).
  meso-2,6-Diaminoheptanedioate <=> L-Lysine. meso-2,6-Diaminoheptanedioate <=> L-Lysine + CO2 (R00451, EC 4.1.1.20). Catalysed by diaminopimelate decarboxylase: lysA (QQS39_04730).
  7-Methyl-3-oxo-6-octenoyl-CoA <=> 5-Methylhex-4-enoyl-CoA + Acetyl-CoA. 7-Methyl-3-oxo-6-octenoyl-CoA + CoA <=> 5-Methylhex-4-enoyl-CoA + Acetyl-CoA (R08091, EC 2.3.1.16). Catalysed by acetyl-CoA acyltransferase: fadA, fadI.
  (2E)-5-Methylhexa-2,4-dienoyl-CoA <=> 3-Hydroxy-5-methylhex-4-enoyl-CoA. (2E)-5-Methylhexa-2,4-dienoyl-CoA + H2O <=> 3-Hydroxy-5-methylhex-4-enoyl-CoA (R08093, EC 4.2.1.17). Catalysed by 3-hydroxyacyl-CoA dehydrogenase / enoyl-CoA hydratase / 3-hydroxybutyryl-CoA epimerase: fadJ; 3-hydroxyacyl-CoA dehydrogenase / enoyl-CoA hydratase / 3-hydroxybutyryl-CoA epimerase / enoyl-CoA isomerase: fadB.
  3-Hydroxy-5-methylhex-4-enoyl-CoA <=> 5-Methyl-3-oxo-4-hexenoyl-CoA. 3-Hydroxy-5-methylhex-4-enoyl-CoA + NAD+ <=> 5-Methyl-3-oxo-4-hexenoyl-CoA + NADH + H+ (R08094, EC 1.1.1.35). Catalysed by 3-hydroxyacyl-CoA dehydrogenase / enoyl-CoA hydratase / 3-hydroxybutyryl-CoA epimerase: fadJ; 3-hydroxyacyl-CoA dehydrogenase / enoyl-CoA hydratase / 3-hydroxybutyryl-CoA epimerase / enoyl-CoA isomerase: fadB.
  5-Methyl-3-oxo-4-hexenoyl-CoA <=> 3-Methylcrotonyl-CoA. 5-Methyl-3-oxo-4-hexenoyl-CoA + CoA <=> 3-Methylcrotonyl-CoA + Acetyl-CoA (R08095, EC 2.3.1.16). Catalysed by acetyl-CoA acyltransferase: fadA, fadI.
  O-Phospho-L-serine <=> 3-Phosphonooxypyruvate. O-Phospho-L-serine + 2-Oxoglutarate <=> 3-Phosphonooxypyruvate + L-Glutamate (R04173, EC 2.6.1.52). Catalysed by phosphoserine aminotransferase: serC (QQS39_06295).
  2,3,4,5-Tetrahydrodipicolinate <=> (2S,4S)-4-Hydroxy-2,3,4,5-tetrahydrodipicolinate. 2,3,4,5-Tetrahydrodipicolinate + NAD+ + H2O <=> (2S,4S)-4-Hydroxy-2,3,4,5-tetrahydrodipicolinate + NADH + H+ (R04198, EC 1.17.1.8). Catalysed by 4-hydroxy-tetrahydrodipicolinate reductase: dapB (QQS39_03260).
  2,3,4,5-Tetrahydrodipicolinate <=> (2S,4S)-4-Hydroxy-2,3,4,5-tetrahydrodipicolinate. 2,3,4,5-Tetrahydrodipicolinate + NADP+ + H2O <=> (2S,4S)-4-Hydroxy-2,3,4,5-tetrahydrodipicolinate + NADPH + H+ (R04199, EC 1.17.1.8). Catalysed by 4-hydroxy-tetrahydrodipicolinate reductase: dapB.
  2,3,4,5-Tetrahydrodipicolinate <=> N-Succinyl-2-L-amino-6-oxoheptanedioate. Succinyl-CoA + 2,3,4,5-Tetrahydrodipicolinate + H2O <=> CoA + N-Succinyl-2-L-amino-6-oxoheptanedioate (R04365, EC 2.3.1.117). Catalysed by 2,3,4,5-tetrahydropyridine-2,6-dicarboxylate N-succinyltransferase: dapD (QQS39_15125).
  Chloroacetaldehyde <=> Chloroacetic acid. Chloroacetaldehyde + NAD+ + H2O <=> Chloroacetic acid + NADH + H+ (R05286, EC 1.2.1.3). Catalysed by aldehyde dehydrogenase (NAD+): QQS39_14030.
  trans-3-Chloro-2-propene-1-ol <=> trans-3-Chloroallyl aldehyde. trans-3-Chloro-2-propene-1-ol + NAD+ <=> trans-3-Chloroallyl aldehyde + NADH + H+ (R05233, EC 1.1.1.1). Catalysed by acetaldehyde dehydrogenase / alcohol dehydrogenase: adhE.
  trans-3-Chloroallyl aldehyde <=> trans-3-Chloroacrylic acid. trans-3-Chloroallyl aldehyde + H2O <=> trans-3-Chloroacrylic acid + 2 H+ (R05237, EC 1.2.1.3). Catalysed by aldehyde dehydrogenase (NAD+): QQS39_14030.
  cis-3-Chloro-2-propene-1-ol <=> cis-3-Chloroallyl aldehyde. cis-3-Chloro-2-propene-1-ol + NAD+ <=> cis-3-Chloroallyl aldehyde + NADH + H+ (R05234, EC 1.1.1.1). Catalysed by acetaldehyde dehydrogenase / alcohol dehydrogenase: adhE.
  cis-3-Chloroallyl aldehyde <=> cis-3-Chloroacrylic acid. cis-3-Chloroallyl aldehyde + H2O <=> cis-3-Chloroacrylic acid + 2 H+ (R05238, EC 1.2.1.3). Catalysed by aldehyde dehydrogenase (NAD+): QQS39_14030.
  Benzoylacetyl-CoA <=> Benzoyl-CoA. Benzoylacetyl-CoA + CoA <=> Benzoyl-CoA + Acetyl-CoA (R05506, EC 2.3.1.16). Catalysed by acetyl-CoA acyltransferase: fadA, fadI.
  1-Hydroxymethylnaphthalene <=> 1-Naphthaldehyde. 1-Hydroxymethylnaphthalene + NAD+ <=> 1-Naphthaldehyde + NADH + H+ (R06917, EC 1.1.1.1). Catalysed by acetaldehyde dehydrogenase / alcohol dehydrogenase: adhE.
  (2-Naphthyl)methanol <=> 2-Naphthaldehyde. (2-Naphthyl)methanol + NAD+ <=> 2-Naphthaldehyde + NADH + H+ (R06927, EC 1.1.1.1). Catalysed by acetaldehyde dehydrogenase / alcohol dehydrogenase: adhE.
  2,4-Diamino-6-nitrotoluene <=> 2,4-Diamino-6-hydroxylaminotoluene (R08034, EC 1.12.99.6). Catalysed by hydrogenase small subunit: hybO (QQS39_03355).
  3,24-Dioxocholest-4-en-26-oyl-CoA <=> 3-Oxochol-4-en-24-oyl-CoA. 3,24-Dioxocholest-4-en-26-oyl-CoA + CoA <=> 3-Oxochol-4-en-24-oyl-CoA + Propanoyl-CoA (R13467, EC 2.3.1.16). Catalysed by acetyl-CoA acyltransferase: fadA, fadI.
  3,22-Dioxochol-4-en-24-oyl-CoA <=> 3-Oxopregnene-20-carboxyl-CoA. 3,22-Dioxochol-4-en-24-oyl-CoA + CoA <=> 3-Oxopregnene-20-carboxyl-CoA + Acetyl-CoA (R13471, EC 2.3.1.16). Catalysed by acetyl-CoA acyltransferase: fadA, fadI.
  3-[(3aS,4S,5R,7aS)-5-Hydroxy-7a-methyl-1-oxooctahydro-1H-inden-4-yl]-3-oxopropanoyl-CoA <=> (3aS,4S,5R,7aS)-5-Hydroxy-7a-methyl-1-oxooctahydro-1H-indene-4-carboxyl-CoA + Acetyl-CoA. 3-[(3aS,4S,5R,7aS)-5-Hydroxy-7a-methyl-1-oxooctahydro-1H-inden-4-yl]-3-oxopropanoyl-CoA + CoA <=> (3aS,4S,5R,7aS)-5-Hydroxy-7a-methyl-1-oxooctahydro-1H-indene-4-carboxyl-CoA + Acetyl-CoA (R13479, EC 2.3.1.16). Catalysed by acetyl-CoA acyltransferase: fadA, fadI.
  9-Carboxy-6-methyl-3,7-dioxononanoyl-CoA <=> 7-Carboxy-4-methyl-5-oxoheptanoyl-CoA. 9-Carboxy-6-methyl-3,7-dioxononanoyl-CoA + CoA <=> 7-Carboxy-4-methyl-5-oxoheptanoyl-CoA + Acetyl-CoA (R13483, EC 2.3.1.16). Catalysed by acetyl-CoA acyltransferase: fadA, fadI.

[Other genes on the map]
  fdx (QQS39_13025): ferredoxin, 2Fe-2S [K04755]

[Modules complete in this genome]
  Pentose phosphate pathway (Pentose phosphate cycle) (M00004)
  Pentose phosphate pathway, oxidative phase, glucose-6P => ribulose-5P (M00006)
  Pentose phosphate pathway, non-oxidative phase, fructose-6P => ribose-5P (M00007)
  Entner-Doudoroff pathway, glucose-6P => glyceraldehyde-3P + pyruvate (M00008)
  Assimilatory sulfate reduction, sulfate => H2S (M00176)
  Dissimilatory nitrate reduction, nitrate => ammonia (M00530)
  Phosphate acetyltransferase-acetate kinase pathway, acetyl-CoA => acetate (M00579)
  CAM (Crassulacean acid metabolism), dark (M00168)
